A KEGG organism pathway
Organism: Klebsiella variicola KP5-1 (Prokaryotes > Bacteria > Enterobacteria > Klebsiella)
The steps and any description are KEGG's general ones. This genome's genes are matched to them by orthology.

## Genes
  A593_19770: arginase [K01476; EC 3.5.3.1]
  A593_07095: ornithine decarboxylase [K01581; EC 4.1.1.17]

The pathway described above: Efferocytosis - Klebsiella variicola KP5-1
KEGG pathway kpk04148
Class: Cellular Processes > Transport and catabolism
